P2_C4 (Mvgnu/glyclact): Alternate Carbon Metabolism
Organism: an organism or community that the file does not name
178 reactions and 206 genes.
The model file names no subsystems; reactions are grouped by the subsystem or pathway that their identifiers have in BiGG, VMH, KEGG or MetaCyc, so a group may be only a fragment of its pathway.

- 3-Hydroxypropanal + H+ + Nicotinamide adenine dinucleotide phosphate - reduced <=> 1,3-Propanediol + Nicotinamide adenine dinucleotide phosphate in the cytosol. 1,3-propanediol dehydrogenase, encoded by FAMNLECB_02111.
- 2-Dehydro-D-gluconate + H+ + Nicotinamide adenine dinucleotide - reduced => D-Gluconate + Nicotinamide adenine dinucleotide in the cytosol. 2-dehydro-D-gluconate reductase (NADH), encoded by FAMNLECB_03336.
- D-Gluconate + Nicotinamide adenine dinucleotide <=> 5-Dehydro-D-gluconate + H+ + Nicotinamide adenine dinucleotide - reduced in the cytosol. 5-keto-D-gluconate 5-reductase, encoded by FAMNLECB_02251.
- 5-Dehydro-D-gluconate + H+ + Nicotinamide adenine dinucleotide phosphate - reduced => D-Gluconate + Nicotinamide adenine dinucleotide phosphate in the cytosol. 5-dehydro-D-gluconate reductase (EC 1.1.1.69), encoded by FAMNLECB_00561.
- ATP + D-Gluconate => 6-Phospho-D-gluconate + ADP + H+ in the cytosol. Gluconokinase (EC 2.7.1.12), encoded by FAMNLECB_03444.
- 6-Phospho-D-gluconate + H2O => D-Gluconate + Phosphate in the cytosol. Phosphogluconate phosphatase, encoded by FAMNLECB_03146 or FAMNLECB_04085.
- 5-Dehydro-D-gluconate + H+ + Nicotinamide adenine dinucleotide - reduced <=> L-Idonate + Nicotinamide adenine dinucleotide in the cytosol. L-idonate 5-dehydrogenase (EC 1.1.1.264, 1.1.1.366), no gene assigned.
- 2-Dehydro-D-gluconate + H+ + Nicotinamide adenine dinucleotide phosphate - reduced => D-Gluconate + Nicotinamide adenine dinucleotide phosphate in the cytosol. 2-dehydro-D-gluconate reductase (NADPH) (EC 1.1.1.215), encoded by FAMNLECB_03336.
- 2-Hydroxyhepta-2-4-dienedioate + H2O => 2,4-Dihydroxyhept-2-enedioate in the cytosol. 2hh24dd hydratase, encoded by FAMNLECB_01724.
- 2,4-Dihydroxyhept-2-enedioate => Pyruvate + Succinic semialdehyde in the cytosol. 2,4-dihydroxyhept-2-ene-1,7-dioic acid aldolase (EC 4.1.2.52), encoded by FAMNLECB_01723.
- 2-dehydro-3-deoxy-D-arabinonate <=> Glycolaldehyde + Pyruvate in the cytosol. 2-dehydro-3-deoxy-D-arabinonate Aldolase, encoded by FAMNLECB_01645.
- 2-Dehydro-3-deoxy-D-galactonate 6-phosphate <=> Glyceraldehyde 3-phosphate + Pyruvate in the cytosol. 2-dehydro-3-deoxy-6-phosphogalactonate aldolase (EC 4.1.2.21, 4.1.2.55), encoded by FAMNLECB_03165.
- Glyceraldehyde 3-phosphate + H2O => D-Glyceraldehyde + Phosphate in the cytosol. Glyceraldehyde-3-phosphate phosphatase, encoded by FAMNLECB_01000.
- D-Glyceraldehyde + H+ + Nicotinamide adenine dinucleotide - reduced <=> Glycerol + Nicotinamide adenine dinucleotide in the cytosol. Alcohol dehydrogenase (glycerol) (EC 1.1.1.21, 1.1.1.72), encoded by FAMNLECB_01313 or FAMNLECB_01461 or FAMNLECB_03161 or FAMNLECB_04622.
- Glycerol + Nicotinamide adenine dinucleotide => Dihydroxyacetone + H+ + Nicotinamide adenine dinucleotide - reduced in the cytosol. Glycerol dehydrogenase (EC 1.1.1.6), encoded by FAMNLECB_00449 or FAMNLECB_04413.
- Dihydroxyacetone + Phosphoenolpyruvate => Dihydroxyacetone phosphate + Pyruvate in the cytosol. Dihydroxyacetone phosphotransferase (EC 2.7.1.121), encoded by (FAMNLECB_03717 and FAMNLECB_03718) or (FAMNLECB_03717 and FAMNLECB_03718 and FAMNLECB_03998).
- Dihydroxyacetone phosphate + H2O => Dihydroxyacetone + Phosphate in the cytosol. Alkaline phosphatase (EC 3.1.3.1, 3.1.3.2), encoded by FAMNLECB_02865 or FAMNLECB_04085.
- Glycerol 3-phosphate + Nicotinamide adenine dinucleotide phosphate <=> Dihydroxyacetone phosphate + H+ + Nicotinamide adenine dinucleotide phosphate - reduced in the cytosol. Glycerol-3-phosphate dehydrogenase (NADP) (EC 1.1.1.94), encoded by FAMNLECB_03283.
- L-Rhamnulose 1-phosphate <=> Dihydroxyacetone phosphate + L-Lactaldehyde in the cytosol. Rhamnulose-1-phosphate aldolase (EC 4.1.2.19), encoded by FAMNLECB_04373.
- D-Tagatose 1,6-biphosphate <=> Dihydroxyacetone phosphate + Glyceraldehyde 3-phosphate in the cytosol. Tagatose-bisphosphate aldolase (EC 4.1.2.40), encoded by FAMNLECB_04253 or (FAMNLECB_04068 and FAMNLECB_04075).
- H2O + L-Lactaldehyde + Nicotinamide adenine dinucleotide => 2 H+ + L-Lactate + Nicotinamide adenine dinucleotide - reduced in the cytosol. Lactaldehyde dehydrogenase (EC 1.2.1.22), no gene assigned.
- H+ + L-Lactaldehyde + Nicotinamide adenine dinucleotide - reduced <=> (S)-Propane-1,2-diol + Nicotinamide adenine dinucleotide in the cytosol. Lacaldehyde reductase (S-propane-1,2-diol forming) (EC 1.1.1.77), encoded by FAMNLECB_02641.
- (S)-Propane-1,2-diol => H2O + Propanal in the cytosol. Propanediol dehydratase (EC 4.2.1.28), no gene assigned.
- H2O + Nicotinamide adenine dinucleotide phosphate + Propanal => 2 H+ + Nicotinamide adenine dinucleotide phosphate - reduced + Propionate (n-C3:0) in the cytosol. Aldehyde dehydrogenase (propanal, NADP), encoded by FAMNLECB_02111 or FAMNLECB_03300 or FAMNLECB_03986.
- ATP + Coenzyme A + Propionate (n-C3:0) => ADP + Phosphate + Propanoyl-CoA in the cytosol. Acetate-CoA ligase (ADP-forming) (EC 6.2.1.13), encoded by FAMNLECB_04261.
- Nicotinamide adenine dinucleotide phosphate + Propanoyl-CoA <=> H+ + Nicotinamide adenine dinucleotide phosphate - reduced + Propenoyl-CoA in the cytosol. Propanoyl-CoA:NADP+ 2-oxidoreductase (EC 1.3.1.-, 1.3.1.84), encoded by FAMNLECB_03949.
- Phosphate + Propanoyl-CoA => Coenzyme A + Propanoyl phosphate in the cytosol. Phosphate acetyltransferase (EC 2.3.1.222, 2.3.1.8), encoded by FAMNLECB_02890.
- ADP + Propanoyl phosphate <=> ATP + Propionate (n-C3:0) in the cytosol. Propionate kinase (EC 2.7.2.15), encoded by FAMNLECB_01985 or FAMNLECB_02617 or FAMNLECB_02891.
- ATP + Glycerol => ADP + Glycerol 3-phosphate + H+ in the cytosol. Glycerol kinase (EC 2.7.1.30), encoded by FAMNLECB_04396.
- Glycerol 3-phosphate + H2O => Glycerol + Phosphate in the cytosol. Glycerol-3-phosphatase (EC 3.1.3.2, 3.1.3.21), encoded by FAMNLECB_00239 or FAMNLECB_00382.
- 2-Inosose => D-2,3-Diketo 4-deoxy-epi-inositol + H2O in the cytosol. 2-Inosose dehydratase (EC 4.2.1.44), encoded by FAMNLECB_03660.
- 1,4-alpha-D-glucan => Maltohexaose in the cytosol. Alpha-amylase, encoded by FAMNLECB_02666.
- Maltose + Maltohexaose => D-Glucose + Maltoheptaose in the cytosol. Amylomaltase (maltohexaose) (EC 2.4.1.25), encoded by FAMNLECB_03429.
- D-Glucose <=> D-Fructose in the cytosol. Xylose isomerase (EC 5.3.1.5), encoded by FAMNLECB_03323.
- ATP + D-Fructose => ADP + D-Fructose 6-phosphate + H+ in the cytosol. Hexokinase (D-fructose:ATP) (EC 2.7.1.1, 2.7.1.4), encoded by FAMNLECB_00726 or FAMNLECB_01440 or FAMNLECB_02225 or FAMNLECB_04254.
- Allulose 6-phosphate <=> D-Fructose 6-phosphate in the cytosol. Allulose 6-phosphate epimerase (EC 5.1.3.-), encoded by FAMNLECB_04246.
- D-Fructose 6-phosphate + H2O => D-Fructose + Phosphate in the cytosol. D-fructose 6-phosphate phosphatase, encoded by FAMNLECB_00239 or FAMNLECB_02894 or FAMNLECB_03162 or FAMNLECB_04085 or FAMNLECB_04451.
- D-Mannitol 1-phosphate + Nicotinamide adenine dinucleotide <=> D-Fructose 6-phosphate + H+ + Nicotinamide adenine dinucleotide - reduced in the cytosol. Mannitol-1-phosphate 5-dehydrogenase (EC 1.1.1.17), encoded by FAMNLECB_03292.
- D-Mannose 6-phosphate <=> D-Fructose 6-phosphate in the cytosol. Mannose-6-phosphate isomerase (EC 5.3.1.8), encoded by FAMNLECB_01141 or FAMNLECB_01824 or FAMNLECB_02234.
- Nicotinamide adenine dinucleotide + D-Sorbitol 6-phosphate <=> D-Fructose 6-phosphate + H+ + Nicotinamide adenine dinucleotide - reduced in the cytosol. Sorbitol-6-phosphate dehydrogenase (EC 1.1.1.140), encoded by FAMNLECB_02383.
- H2O + Maltoheptaose => D-Glucose + Maltohexaose in the cytosol. Maltodextrin glucosidase (maltoheptaose) (EC 3.2.1.20), encoded by FAMNLECB_00243 or FAMNLECB_00719.
- H2O + Maltohexaose => D-Glucose + Maltopentaose in the cytosol. Maltodextrin glucosidase (maltohexaose) (EC 3.2.1.20), encoded by FAMNLECB_00243 or FAMNLECB_00719.
- Maltose + Maltopentaose => D-Glucose + Maltohexaose in the cytosol. Amylomaltase (maltopentaose) (EC 2.4.1.25), encoded by FAMNLECB_03429.
- Maltohexaose + Phosphate <=> D-Glucose 1-phosphate + Maltopentaose in the cytosol. Maltodextrin phosphorylase (maltohexaose) (EC 2.4.1.1), encoded by FAMNLECB_03430.
- Maltopentaose + Phosphate <=> D-Glucose 1-phosphate + Maltotetraose in the cytosol. Maltodextrin phosphorylase (maltopentaose) (EC 2.4.1.1), encoded by FAMNLECB_03430.
- Maltoheptaose + Phosphate <=> D-Glucose 1-phosphate + Maltohexaose in the cytosol. Maltodextrin phosphorylase (maltoheptaose) (EC 2.4.1.1), encoded by FAMNLECB_03430.
- D-Glucose 1-phosphate <=> D-Glucose 6-phosphate in the cytosol. Phosphoglucomutase (EC 5.4.2.2, 5.4.2.5, 5.4.2.8), encoded by FAMNLECB_00369 or FAMNLECB_03852 or FAMNLECB_04085.
- D-Glucose 6-phosphate + UDPglucose => H+ + Alpha,alpha'-Trehalose 6-phosphate + UDP in the cytosol. Alpha,alpha-trehalose-phosphate synthase (UDP-forming) (EC 2.4.1.15), encoded by FAMNLECB_02616.
- H2O + Alpha,alpha'-Trehalose 6-phosphate => D-Glucose 6-phosphate + D-Glucose in the cytosol. Trehalose-6-phosphate hydrolase (EC 3.2.1.122, 3.2.1.93), encoded by FAMNLECB_01630.
- H2O + Alpha,alpha'-Trehalose 6-phosphate => Phosphate + Trehalose in the cytosol. Trehalose-phosphatase (EC 3.1.3.12), encoded by FAMNLECB_01985 or FAMNLECB_02617 or FAMNLECB_03851.
- Trehalose <=> Maltose in the cytosol. Maltose trehalose isomerase (EC 5.4.99.16), encoded by FAMNLECB_01323.
- Maltose + Maltotriose => D-Glucose + Maltotetraose in the cytosol. Amylomaltase (maltotriose) (EC 2.4.1.25), encoded by FAMNLECB_03429.
- Maltose + Maltotetraose => D-Glucose + Maltopentaose in the cytosol. Amylomaltase (maltotetraose) (EC 2.4.1.25), encoded by FAMNLECB_03429.
- H2O + Maltopentaose => D-Glucose + Maltotetraose in the cytosol. Maltodextrin glucosidase (maltopentaose) (EC 3.2.1.20, 3.2.1.74), encoded by FAMNLECB_00243 or FAMNLECB_00719.
- H2O + Maltotetraose => D-Glucose + Maltotriose in the cytosol. Maltodextrin glucosidase (maltotetraose), encoded by FAMNLECB_00243 or FAMNLECB_00719.
- H2O + Maltotriose => D-Glucose + Maltose in the cytosol. Maltodextrin glucosidase (maltotriose) (EC 3.2.1.20), encoded by FAMNLECB_00243 or FAMNLECB_00719.
- Maltotetraose => Maltosyltrehalose in the cytosol. Maltooligosyltrehalose synthase (maltotetraose), encoded by FAMNLECB_01413.
- H2O + Maltosyltrehalose => Maltose + Trehalose in the cytosol. Maltooligosyltrehalose trehalohydrolase (maltosyltrehalose), encoded by FAMNLECB_01414.
- H2O + Trehalose => 2 D-Glucose in the cytosol. Alpha,alpha-trehalase (EC 3.2.1.28), encoded by FAMNLECB_03528.
- Phosphate + Trehalose => D-Glucose 1-phosphate + D-Glucose in the cytosol. TREP, encoded by FAMNLECB_03851.
- Alpha-D-Galactose 1-phosphate + UDPglucose <=> D-Glucose 1-phosphate + UDPgalactose in the cytosol. UDPglucose--hexose-1-phosphate uridylyltransferase (EC 2.7.7.12), encoded by FAMNLECB_00317.
- UDPglucose <=> UDPgalactose in the cytosol. UDPglucose 4-epimerase (EC 5.1.3.2), encoded by FAMNLECB_00316 or FAMNLECB_02404 or FAMNLECB_02878 or FAMNLECB_03101.
- Maltopentaose => Maltotriosyltrehalose in the cytosol. Maltooligosyltrehalose synthase (maltopentaose), encoded by FAMNLECB_01413.
- H2O + Maltotriosyltrehalose => Maltotriose + Trehalose in the cytosol. Maltooligosyltrehalose trehalohydrolase (maltotriosyltrehalose), encoded by FAMNLECB_01414.
- Maltohexaose => Maltotetraosyltrehalose in the cytosol. Maltooligosyltrehalose synthase (maltohexaose), encoded by FAMNLECB_01413.
- H2O + Maltotetraosyltrehalose => Maltotetraose + Trehalose in the cytosol. Maltooligosyltrehalose trehalohydrolase (maltotetraosyltrehalose), encoded by FAMNLECB_01414.
- Maltoheptaose => Maltopentaosyltrehalose in the cytosol. Maltooligosyltrehalose synthase (maltoheptaose), encoded by FAMNLECB_01413.
- H2O + Maltopentaosyltrehalose => Maltopentaose + Trehalose in the cytosol. Maltooligosyltrehalose trehalohydrolase (maltopentaosyltrehalose), encoded by FAMNLECB_01414.
- 1,4-alpha-D-glucan => Maltohexaose in the periplasm. Alpha-amylase (periplasm), encoded by FAMNLECB_03317.
- Arbutin 6-phosphate + H2O => D-Glucose 6-phosphate + Hydroquinone in the cytosol. Arbutin 6-phosphate glucohydrolase (EC 3.2.1.86), encoded by FAMNLECB_02206 or FAMNLECB_02371 or FAMNLECB_03007 or FAMNLECB_03674.
- N-acetylmuramate 6-phosphate + H2O => N-Acetyl-D-glucosamine 6-phosphate + D-Lactate in the cytosol. N-acetylmuramate 6-phosphate hydrolase (EC 4.2.1.126), encoded by FAMNLECB_03581.
- N-Acetyl-D-glucosamine 6-phosphate + H2O => Acetate + D-Glucosamine 6-phosphate in the cytosol. N-acetylglucosamine-6-phosphate deacetylase (EC 3.5.1.25), encoded by FAMNLECB_00380 or FAMNLECB_04070.
- D-Glucosamine 6-phosphate + H2O => D-Fructose 6-phosphate + Ammonium in the cytosol. Glucosamine-6-phosphate deaminase (EC 3.5.99.6), encoded by FAMNLECB_00379 or FAMNLECB_04069.
- N-Acetyl-D-mannosamine 6-phosphate <=> N-Acetyl-D-glucosamine 6-phosphate in the cytosol. N-acetylmannosamine 6-phosphate epimerase (EC 5.1.3.9), encoded by FAMNLECB_02325.
- H2O + Nicotinamide adenine dinucleotide + Phenylacetaldehyde <=> 2 H+ + Nicotinamide adenine dinucleotide - reduced + Phenylacetic acid in the cytosol. Aldehyde dehydrogenase (phenylacetaldehyde, NAD) (EC 1.2.1.39, 1.2.1.5), encoded by FAMNLECB_01242.
- ATP + Coenzyme A + Phenylacetic acid => AMP + Phenylacetyl-CoA + Diphosphate in the cytosol. Phenylacetate-CoA ligase (EC 6.2.1.30), encoded by FAMNLECB_01256 or FAMNLECB_02408.
- H+ + Nicotinamide adenine dinucleotide phosphate - reduced + O2 + Phenylacetyl-CoA => H2O + Nicotinamide adenine dinucleotide phosphate + Ring 1,2-epoxyphenylacetyl-CoA in the cytosol. Ring 1,2-phenylacetyl-CoA epoxidase (NADPH), encoded by FAMNLECB_02935 or (FAMNLECB_01246 and FAMNLECB_01247 and FAMNLECB_01248 and FAMNLECB_01249 and FAMNLECB_01250).
- Ring 1,2-epoxyphenylacetyl-CoA <=> 2-oxepin-2(3H)-ylideneacetyl-CoA in the cytosol. Ring 1,2-epoxyphenylacetyl-CoA isomerase (oxepin-CoA forming), encoded by FAMNLECB_01252.
- 2-oxepin-2(3H)-ylideneacetyl-CoA + 2 H2O + Nicotinamide adenine dinucleotide phosphate => 3-oxo-5,6-dehydrosuberyl-CoA + 2 H+ + Nicotinamide adenine dinucleotide phosphate - reduced in the cytosol. Oxepin-CoA hydrolase/ 3-oxo-5,6-dehydrosuberyl-CoA semialdehyde dehydrogenase (NADP+), encoded by FAMNLECB_01245.
- 3-oxo-5,6-dehydrosuberyl-CoA + Coenzyme A => 2,3-dehydroadipyl-CoA + Acetyl-CoA in the cytosol. 3-oxo-5,6-dehydrosuberyl-CoA thiolase (EC 2.3.1.223), encoded by FAMNLECB_01252 and FAMNLECB_01255.
- 2,3-dehydroadipyl-CoA + H2O <=> (3S)-3-Hydroxyadipyl-CoA in the cytosol. 2,3-dehydroadipyl-CoA hydratase (EC 4.2.1.17), encoded by FAMNLECB_01251 or FAMNLECB_02849 or FAMNLECB_03824 or FAMNLECB_04433.
- (3S)-3-Hydroxyadipyl-CoA + Nicotinamide adenine dinucleotide <=> H+ + Nicotinamide adenine dinucleotide - reduced + 3-Oxoadipyl-CoA in the cytosol. 3-hydroxyadipyl-CoA dehydrogenase (NAD+) (EC 1.1.1.157, 1.1.1.35), encoded by FAMNLECB_01253.
- Acetyl-CoA + Butyrate (n-C4:0) => Acetate + Butanoyl-CoA in the cytosol. Acetyl-CoA:butyrate-CoA transferase (EC 2.8.3.8), encoded by FAMNLECB_01025.
- Acetyl-CoA + Hexanoate (n-C6:0) => Acetate + Hexanoyl-CoA (n-C6:0CoA) in the cytosol. Acetyl-CoA:hexanoate-CoA transferase (EC 2.8.3.8), encoded by FAMNLECB_01025.
- H2O + Phenylacetyl-CoA => Coenzyme A + H+ + Phenylacetic acid in the cytosol. Phenylacetyl-CoA thioesterase, encoded by FAMNLECB_01254.
- Butanal + H2O + Nicotinamide adenine dinucleotide => Butyrate (n-C4:0) + 2 H+ + Nicotinamide adenine dinucleotide - reduced in the cytosol. Aldehyde dehydrogenase (butanal, NAD), no gene assigned.
- D-Allose + ATP => ADP + D-Allose 6-phosphate + H+ in the cytosol. Allose kinase (EC 2.7.1.55), encoded by FAMNLECB_04247.
- D-Allose 6-phosphate <=> Allulose 6-phosphate in the cytosol. Allose 6-phosphate isomerase (EC 5.3.1.6), encoded by FAMNLECB_04241.
- Allantoate + 2 H2O + 2 H+ => CO2 + 2 Ammonium + (-)-Ureidoglycolate in the cytosol. Allantoate amidohydrolase (EC 3.5.3.9), encoded by FAMNLECB_00039.
- D-Altronate => 2-Dehydro-3-deoxy-D-gluconate + H2O in the cytosol. Altronate hydrolase (EC 4.2.1.7), encoded by FAMNLECB_02004.
- 2-Dehydro-3-deoxy-D-gluconate + ATP => 2-Dehydro-3-deoxy-D-gluconate 6-phosphate + ADP + H+ in the cytosol. 2-dehydro-3-deoxygluconokinase (EC 2.7.1.178, 2.7.1.45), encoded by FAMNLECB_03338 or FAMNLECB_03539.
- L-Arabinose <=> L-Ribulose in the cytosol. L-arabinose isomerase (EC 5.3.1.4, 5.3.1.5), encoded by FAMNLECB_01845.
- ATP + L-Ribulose => ADP + H+ + L-Ribulose 5-phosphate in the cytosol. L-ribulokinase (L-ribulose) (EC 2.7.1.16), encoded by FAMNLECB_01846.
- L-Ribulose 5-phosphate <=> D-Xylulose 5-phosphate in the cytosol. L-ribulose-phosphate 4-epimerase (EC 5.1.3.4), encoded by FAMNLECB_01565 or FAMNLECB_01844 or FAMNLECB_03306.
- L-Arginine + H2O => L-Citrulline + Ammonium in the cytosol. Arginine deiminase (EC 3.5.3.6), encoded by FAMNLECB_01643.
- L-ascorbate-6-phosphate + H2O => 3-keto-L-gulonate-6-phosphate + H+ in the cytosol. L-ascorbate 6-phosphate lactonase (EC 3.1.1.-), encoded by FAMNLECB_01559.
- 3-keto-L-gulonate-6-phosphate + H+ => CO2 + L-Xylulose 5-phosphate in the cytosol. 3-keto-L-gulonate 6-phosphate decarboxylase (EC 4.1.1.85), encoded by FAMNLECB_01563 or FAMNLECB_03308.
- L-Xylulose 5-phosphate => L-Ribulose 5-phosphate in the cytosol. L-xylulose 5-phosphate 3-epimerase (EC 5.-.-.-, 5.1.3.22), encoded by FAMNLECB_01564 or FAMNLECB_03307.
- 6-Phospho-beta-D-glucosyl-(1,4)-D-glucose + H2O => D-Glucose 6-phosphate + D-Glucose in the cytosol. 6-phospho-beta-glucosidase, encoded by FAMNLECB_00248 or FAMNLECB_00993 or FAMNLECB_02371 or FAMNLECB_03007 or FAMNLECB_03674.
- Cyclic diguanosine monophosphate + H2O => 5-Phosphoguanylyl(3->5)guanosine + H+ in the cytosol. 3,5-cyclic-nucleotide phosphodiesterase, encoded by FAMNLECB_00763 or FAMNLECB_00914 or FAMNLECB_01177 or FAMNLECB_01385 or FAMNLECB_02626 or FAMNLECB_02940 or FAMNLECB_03051 or FAMNLECB_03064 or FAMNLECB_03538 or FAMNLECB_03542 or FAMNLECB_03590 or FAMNLECB_03669 or FAMNLECB_03825 or FAMNLECB_04274.
- Cytidine + H2O => Cytosine + D-Ribose in the cytosol. Cytidine hydrolase (EC 3.2.2.3, 3.2.2.8), encoded by FAMNLECB_00402.
- ATP + D-Ribose => ADP + H+ + Alpha-D-Ribose 5-phosphate in the cytosol. Ribokinase (EC 2.7.1.15), encoded by FAMNLECB_03117.
- Alpha-D-Ribose 1-phosphate <=> Alpha-D-Ribose 5-phosphate in the cytosol. Phosphopentomutase (EC 5.4.2.2, 5.4.2.7), encoded by FAMNLECB_01768.
- H2O + Alpha-D-Ribose 5-phosphate => Phosphate + D-Ribose in the cytosol. Ribose 5-phosphate phosphatase, encoded by FAMNLECB_00239 or FAMNLECB_00382 or FAMNLECB_02894 or FAMNLECB_03162 or FAMNLECB_04085.
- ATP + 2-Deoxy-5-keto-D-gluconic acid => ADP + 2-Deoxy-5-keto-D-gluconic acid 6-phosphate + H+ in the cytosol. 2-Deoxy-5-Keto-D-gluconate kinase (EC 2.7.1.92), encoded by FAMNLECB_03659 or FAMNLECB_03661.
- 2-Deoxy-5-keto-D-gluconic acid 6-phosphate => Dihydroxyacetone phosphate + Malonate semialdehyde in the cytosol. 2-Deoxy-5-keto-D-gluconate 6-phosphate aldolase (EC 4.1.2.29), no gene assigned.
- Diacetylchitobiose-6-phosphate + H2O => N-Acetyl-D-glucosamine 6-phosphate + N-Acetyl-D-glucosamine in the cytosol. Diacetylchitobiose-6-phosphate hydrolase, encoded by FAMNLECB_00993.
- 2,5-diketo-D-gluconate + H+ + Nicotinamide adenine dinucleotide phosphate - reduced => 2-Dehydro-L-gulonate + Nicotinamide adenine dinucleotide phosphate in the cytosol. 2,5-diketo-D-gluconate reductase, encoded by FAMNLECB_00817 or FAMNLECB_01111 or FAMNLECB_02110.
- 2-Dehydro-L-gulonate + H+ + Nicotinamide adenine dinucleotide - reduced => D-Gluconate + Nicotinamide adenine dinucleotide in the cytosol. 2-Dehydro-L-gulonate reductase to gluconate (NADH), encoded by FAMNLECB_03336.
- 2-Dehydro-L-gulonate + H+ + Nicotinamide adenine dinucleotide phosphate - reduced => D-Gluconate + Nicotinamide adenine dinucleotide phosphate in the cytosol. 2-Dehydro-L-gulonate reductase to gluconate (NADPH), encoded by FAMNLECB_03336.
- 2-Dehydro-L-gulonate + H+ + Nicotinamide adenine dinucleotide - reduced => L-Idonate + Nicotinamide adenine dinucleotide in the cytosol. 2-dehydro-L-gulonate reductase (NADH), encoded by FAMNLECB_03336.
- 2-Dehydro-L-gulonate + H+ + Nicotinamide adenine dinucleotide phosphate - reduced => L-Idonate + Nicotinamide adenine dinucleotide phosphate in the cytosol. 2-dehydro-L-gulonate reductase (NADPH), encoded by FAMNLECB_03336.
- 2,5-diketo-D-gluconate + H+ + Nicotinamide adenine dinucleotide - reduced => 5-Dehydro-D-gluconate + Nicotinamide adenine dinucleotide in the cytosol. 2,5-diketo-D-gluconate reductase (NADH), encoded by FAMNLECB_03336.
- 2,5-diketo-D-gluconate + H+ + Nicotinamide adenine dinucleotide phosphate - reduced => 5-Dehydro-D-gluconate + Nicotinamide adenine dinucleotide phosphate in the cytosol. 2,5-diketo-D-gluconate reductase (NADPH) (EC 1.1.1.215), encoded by FAMNLECB_03336.
- D-tartrate => H2O + Oxaloacetate in the cytosol. D(-)-tartrate dehydratase (EC 4.2.1.81), encoded by FAMNLECB_01142 or FAMNLECB_02327 or FAMNLECB_02701.
- D-Xylonate <=> 2-dehydro-3-deoxy-D-arabinonate + H2O in the cytosol. D-xylonate dehydratase, encoded by FAMNLECB_01646.
- D-Fructose 1-phosphate + H2O => D-Fructose + Phosphate in the cytosol. D-fructose 1-phosphate phosphatase, encoded by FAMNLECB_00239 or FAMNLECB_02894 or FAMNLECB_03162 or FAMNLECB_04085.
- H2O + Sucrose 6-phosphate => D-Fructose + D-Glucose 6-phosphate in the cytosol. Beta-fructofuranosidase (EC 3.2.1.26), encoded by FAMNLECB_01437 or FAMNLECB_01673.
- ATP + D-Fructose 1-phosphate => ADP + D-Fructose 1,6-bisphosphate + H+ in the cytosol. Fructose-1-phosphate kinase (EC 2.7.1.56), encoded by FAMNLECB_02983.
- Glycerol 2-phosphate + H2O => Glycerol + Phosphate in the cytosol. Glycerol-2-phosphate phosphatase (EC 3.1.3.19), encoded by FAMNLECB_03599.
- Glycerol 2-phosphate + H2O => Glycerol + Phosphate in the periplasm. Glycerol 2-phosphate phosphatase (periplasmic) (EC 3.1.3.19), encoded by FAMNLECB_00736 or FAMNLECB_04281.
- D-Galactarate => 5-Dehydro-4-deoxy-D-glucarate + H2O in the cytosol. Galactarate dehydratase (EC 4.2.1.42), encoded by FAMNLECB_04077.
- 5-Dehydro-4-deoxy-D-glucarate => 2-Hydroxy-3-oxopropanoate + Pyruvate in the cytosol. 5-dehydro-4-deoxyglucarate aldolase (EC 4.1.2.20), encoded by FAMNLECB_04080.
- Hydroxypyruvate <=> 2-Hydroxy-3-oxopropanoate in the cytosol. Hydroxypyruvate isomerase (EC 5.3.1.22), encoded by FAMNLECB_03849.
- 2-Hydroxy-3-oxopropanoate + H+ + Nicotinamide adenine dinucleotide - reduced <=> (R)-Glycerate + Nicotinamide adenine dinucleotide in the cytosol. Tartronate semialdehyde reductase (EC 1.1.1.60), encoded by FAMNLECB_04081.
- L-Galactonate + Nicotinamide adenine dinucleotide => H+ + Nicotinamide adenine dinucleotide - reduced + D-Tagaturonate in the cytosol. L-galactonate oxidoreductase (EC 1.1.1.), no gene assigned.
- D-Galacturonate <=> D-Tagaturonate in the cytosol. Glucuronate isomerase (D-galacturonate) (EC 5.3.1.12), encoded by FAMNLECB_02003.
- D-Altronate + Nicotinamide adenine dinucleotide <=> H+ + Nicotinamide adenine dinucleotide - reduced + D-Tagaturonate in the cytosol. Tagaturonate reductase (EC 1.1.1.58), encoded by FAMNLECB_01380.
- D-Galactonate => 2-Dehydro-3-deoxy-D-galactonate + H2O in the cytosol. Galactonate dehydratase (EC 4.2.1.140, 4.2.1.6), encoded by FAMNLECB_03166.
- 2-Dehydro-3-deoxy-D-galactonate + ATP => 2-Dehydro-3-deoxy-D-galactonate 6-phosphate + ADP + H+ in the cytosol. 2-dehydro-3-deoxygalactonokinase (EC 2.7.1.178, 2.7.1.58), encoded by FAMNLECB_03164.
- Beta D-Galactose => D-Galactose in the periplasm. Aldose-1-epimerase (EC 5.1.3.3), encoded by FAMNLECB_00319.
- H2O + Melibiose => D-Galactose + D-Glucose in the cytosol. A-galactosidase (melibiose) (EC 3.2.1.22), encoded by FAMNLECB_00243 or FAMNLECB_00719 or FAMNLECB_04370.
- ATP + D-Galactose <=> ADP + Alpha-D-Galactose 1-phosphate + H+ in the cytosol. Galactokinase (EC 2.7.1.6), encoded by FAMNLECB_00318 or FAMNLECB_03091.
- D-Glucarate => 5-Dehydro-4-deoxy-D-glucarate + H2O in the cytosol. Glucarate dehydratase (EC 4.2.1.40), encoded by FAMNLECB_02313 or FAMNLECB_02314.
- Galactitol 1-phosphate + Nicotinamide adenine dinucleotide <=> H+ + Nicotinamide adenine dinucleotide - reduced + D-Tagatose 6-phosphate in the cytosol. Galactitol-1-phosphate dehydrogenase (EC 1.1.1.251), encoded by FAMNLECB_01217 or FAMNLECB_03848.
- ATP + D-Tagatose 6-phosphate => ADP + H+ + D-Tagatose 1,6-biphosphate in the cytosol. Phosphofructokinase (EC 2.7.1.11, 2.7.1.144, 2.7.1.56), encoded by FAMNLECB_01004 or FAMNLECB_04387.
- Glycolate + Menaquinone 8 => Glyoxylate + Menaquinol 8 in the cytosol. Glycolate oxidase, encoded by FAMNLECB_01041.
- 3-Phosphohydroxypyruvate + H2O => Hydroxypyruvate + Phosphate in the cytosol. 3-phosphohydroxypyruvate phosphatase, encoded by FAMNLECB_02524.
- H+ + Hydroxypyruvate + Nicotinamide adenine dinucleotide - reduced => (R)-Glycerate + Nicotinamide adenine dinucleotide in the cytosol. Hydroxypyruvate reductase (NADH) (EC 1.1.1.26, 1.1.1.29, 1.1.1.81), encoded by FAMNLECB_00825 or FAMNLECB_03336 or FAMNLECB_03519.
- H+ + Hydroxypyruvate + Nicotinamide adenine dinucleotide phosphate - reduced => (R)-Glycerate + Nicotinamide adenine dinucleotide phosphate in the cytosol. Hydroxypyruvate reductase (NADPH) (EC 1.1.1.79, 1.1.1.81), encoded by FAMNLECB_00825 or FAMNLECB_03336 or FAMNLECB_03519.
- 2-Inosose + H+ + Nicotinamide adenine dinucleotide phosphate - reduced => Myo-Inositol + Nicotinamide adenine dinucleotide phosphate in the cytosol. Ketoinositol reductase, encoded by FAMNLECB_03447 or FAMNLECB_03654.
- H2O + Lactose => D-Galactose + D-Glucose in the cytosol. B-galactosidase (EC 3.2.1.108, 3.2.1.23), encoded by FAMNLECB_00033 or FAMNLECB_00655.
- H2O + Lactose => D-Galactose + D-Glucose in the periplasm. B-galactosidase (EC 3.2.1.108, 3.2.1.23), encoded by FAMNLECB_03016.
- L-Lyxose => L-Xylulose in the cytosol. Lyxose isomerase (EC 5.3.1.-), encoded by FAMNLECB_04374.
- ATP + L-Xylulose => ADP + H+ + L-Xylulose 5-phosphate in the cytosol. L-xylulokinase (EC 2.7.1.53), encoded by FAMNLECB_01846 or FAMNLECB_03309.
- D-Mannonate + Nicotinamide adenine dinucleotide <=> D-Fructuronate + H+ + Nicotinamide adenine dinucleotide - reduced in the cytosol. Mannonate oxidoreductase (EC 1.1.1.57), encoded by FAMNLECB_01219 or FAMNLECB_02977.
- D-Glucuronate <=> D-Fructuronate in the cytosol. Glucuronate isomerase (D-glucuronate) (EC 5.3.1.12), encoded by FAMNLECB_02003.
- H2O + 2(alpha-D-Mannosyl-6-phosphate)-D-glycerate => (R)-Glycerate + D-Mannose 6-phosphate in the cytosol. 2-O-alpha-mannosyl-6-phosphate-D-glycerate hydrolase (EC 3.2.1.170), encoded by FAMNLECB_00343.
- H2O + D-Mannose 6-phosphate => D-Mannose + Phosphate in the cytosol. Mannose 6-phosphate phosphatase, encoded by FAMNLECB_00239 or FAMNLECB_01000 or FAMNLECB_03162 or FAMNLECB_04451.
- ATP + D-Mannose => ADP + H+ + D-Mannose 6-phosphate in the cytosol. Hexokinase (D-mannose:ATP) (EC 2.7.1.1, 2.7.1.7), no gene assigned.
- D-Mannose 1-phosphate <=> D-Mannose 6-phosphate in the cytosol. Phosphomannomutase (EC 5.4.2.8), encoded by FAMNLECB_03088.
- 2-Methylcitrate => Cis-2-Methylaconitate + H2O in the cytosol. 2-methylcitrate dehydratase (EC 4.2.1.79), no gene assigned.
- Cis-2-Methylaconitate + H2O <=> Methylisocitrate in the cytosol. 2-methylisocitrate dehydratase (EC 4.2.1.99), encoded by FAMNLECB_01907.
- H2O + 1-O-methyl-Beta-D-glucuronate => D-Glucuronate + Methanol in the cytosol. 1-O-Methyl-Beta-D-glucuronidase, no gene assigned.
- D-Mannonate => 2-Dehydro-3-deoxy-D-gluconate + H2O in the cytosol. D-mannonate hydrolyase (EC 4.2.1.8), encoded by FAMNLECB_02978.
- 2-Oxobutanoate + Coenzyme A => Formate + Propanoyl-CoA in the cytosol. 2-Oxobutanoate formate lyase (EC 2.3.1.54), encoded by FAMNLECB_01764 or (FAMNLECB_00136 and FAMNLECB_00137) or (FAMNLECB_00137 and FAMNLECB_01986) or (FAMNLECB_00136 and FAMNLECB_00137 and FAMNLECB_03563).
- 2-Deoxy-D-ribose 1-phosphate <=> 2-Deoxy-D-ribose 5-phosphate in the cytosol. Phosphopentomutase 2 (deoxyribose) (EC 5.4.2.7), encoded by FAMNLECB_01768.
- 2-Deoxy-D-ribose 5-phosphate => Acetaldehyde + Glyceraldehyde 3-phosphate in the cytosol. Deoxyribose-phosphate aldolase (EC 4.1.2.4), encoded by FAMNLECB_01766.
- Acetaldehyde + H2O + Nicotinamide adenine dinucleotide => Acetate + 2 H+ + Nicotinamide adenine dinucleotide - reduced in the cytosol. Aldehyde dehydrogenase (acetaldehyde, NAD) (EC 1.2.1.3, 1.2.1.5), encoded by FAMNLECB_01701 or FAMNLECB_02181.
- Acetaldehyde + H2O + Nicotinamide adenine dinucleotide phosphate => Acetate + 2 H+ + Nicotinamide adenine dinucleotide phosphate - reduced in the cytosol. Aldehyde dehydrogenase (acetaldehyde, NADP) (EC 1.2.1.-, 1.2.1.4, 1.2.1.5), encoded by FAMNLECB_00614 or FAMNLECB_01317 or FAMNLECB_02111 or FAMNLECB_02181 or FAMNLECB_03300 or FAMNLECB_03986.
- H2O + Alpha-D-Ribose 5-phosphate => Phosphate + D-Ribose in the periplasm. Ribose 5-phosphate phosphatase, encoded by FAMNLECB_00736 or FAMNLECB_04281.
- L-Rhamnose <=> L-Rhamnulose in the cytosol. L-rhamnose isomerase (EC 5.3.1.14), encoded by FAMNLECB_04374.
- ATP + L-Rhamnulose => ADP + H+ + L-Rhamnulose 1-phosphate in the cytosol. Rhamnulokinase (EC 2.7.1.5), encoded by FAMNLECB_04375.
- H2O + D-Ribulose 5-phosphate => Phosphate + D-Ribulose in the cytosol. Ribulose-5-Phosphate Phosphatase, encoded by FAMNLECB_02894.
- H2O + Sucrose => D-Fructose + D-Glucose in the cytosol. Sucrose hydrolyzing enzyme (EC 2.4.1.10, 2.4.1.4, 2.4.1.9, 3.2.1.10, 3.2.1.20, 3.2.1.26, 3.2.1.48), encoded by FAMNLECB_01673 or FAMNLECB_01675.
- ATP + D-Tagatose-1-phosphate => ADP + 3 H+ + D-Tagatose 1,6-biphosphate in the cytosol. D Tagatose 1 phosphate kinase, encoded by FAMNLECB_01004.
- 2-Oxoglutarate + O2 + Taurine => Aminoacetaldehyde + CO2 + H+ + Sulfite + Succinate in the cytosol. Taurine dioxygenase (EC 1.14.11.17), encoded by FAMNLECB_00751.
- H2O + Trehalose => 2 D-Glucose in the periplasm. Alpha,alpha-trehalase (periplasm) (EC 3.2.1.28), encoded by FAMNLECB_02496.
- H2O + UDP-N-acetyl-D-galactosamine => N-Acetyl-D-galactosamine 1-phosphate + 2 H+ + UMP in the periplasm. UDP-N-acetyl-D-galactosamine pyrophosphohydrolase (periplasm) (EC 3.6.1.45), encoded by FAMNLECB_00625.
- N-Acetyl-D-galactosamine 1-phosphate + H2O => N-Acetyl-D-galactosamine + Phosphate in the periplasm. N-acetyl-D-galactosamine 1-phosphatase (periplasm) (EC 3.1.3.10), no gene assigned.
- H2O + UDP-N-acetyl-D-glucosamine => N-Acetyl-D-glucosamine 1-phosphate + 2 H+ + UMP in the periplasm. UDP-N-acetyl-D-glucosamine pyrophosphohydrolase (periplasm) (EC 3.6.1.45), encoded by FAMNLECB_00625.
- H2O + UDPgalactose => Alpha-D-Galactose 1-phosphate + 2 H+ + UMP in the periplasm. UDPgalactose pyrophosphohydrolase (EC 3.6.1.45), encoded by FAMNLECB_00625.
- Alpha-D-Galactose 1-phosphate + H2O => D-Galactose + Phosphate in the periplasm. D-galactose 1-phosphatase (EC 3.1.3.94), encoded by FAMNLECB_00024.
- H2O + UDPglucose => D-Glucose 1-phosphate + 2 H+ + UMP in the periplasm. UDPglucose pyrophosphohydrolase (EC 3.6.1.45, 3.6.1.8, 3.6.1.9), encoded by FAMNLECB_00625.
- H2O + UDP-D-glucuronate => D-Glucuronate 1-phosphate + 2 H+ + UMP in the periplasm. UDP-D-glucuronate pyrophosphohydrolase (periplasm), encoded by FAMNLECB_00625.
- H2O + Uridine => D-Ribose + Uracil in the cytosol. Uridine hydrolase (EC 3.2.2.3), encoded by FAMNLECB_00402.
- D-Xylose <=> D-Xylulose in the cytosol. Xylose isomerase (EC 5.3.1.5), encoded by FAMNLECB_03323.
- ATP + D-Xylulose => ADP + H+ + D-Xylulose 5-phosphate in the cytosol. Xylulokinase (EC 2.7.1.17), encoded by FAMNLECB_01846 or FAMNLECB_03324.

Genes: FAMNLECB_02111, FAMNLECB_01645, FAMNLECB_03336, FAMNLECB_01724, FAMNLECB_03660, FAMNLECB_00561, FAMNLECB_02251, FAMNLECB_02666, FAMNLECB_03317, FAMNLECB_02206, FAMNLECB_02371, FAMNLECB_03007, FAMNLECB_03674, FAMNLECB_04261, FAMNLECB_03581, FAMNLECB_00380, FAMNLECB_04070, FAMNLECB_01313, FAMNLECB_01461, FAMNLECB_03161, FAMNLECB_04622, FAMNLECB_01242, FAMNLECB_01701, FAMNLECB_02181, FAMNLECB_00614, FAMNLECB_01317, FAMNLECB_03300, FAMNLECB_03986, FAMNLECB_02865, FAMNLECB_04085, FAMNLECB_04247, FAMNLECB_04241, FAMNLECB_00039, FAMNLECB_04246, FAMNLECB_02004, FAMNLECB_03429, FAMNLECB_02325, FAMNLECB_01845, FAMNLECB_01643, FAMNLECB_01559, FAMNLECB_00248, FAMNLECB_00993, FAMNLECB_01025, FAMNLECB_00763, FAMNLECB_00914, FAMNLECB_01177, FAMNLECB_01385, FAMNLECB_02626, FAMNLECB_02940, FAMNLECB_03051, FAMNLECB_03064, FAMNLECB_03538, FAMNLECB_03542, FAMNLECB_03590, FAMNLECB_03669, FAMNLECB_03825, FAMNLECB_04274, FAMNLECB_00402, FAMNLECB_03659, FAMNLECB_03661, FAMNLECB_03164, FAMNLECB_03338, FAMNLECB_03539, FAMNLECB_03165, FAMNLECB_01251, FAMNLECB_02849, FAMNLECB_03824, FAMNLECB_04433, FAMNLECB_03717, FAMNLECB_03718, FAMNLECB_03998, FAMNLECB_01723, FAMNLECB_00817, FAMNLECB_01111, FAMNLECB_02110, FAMNLECB_01766, FAMNLECB_01142, FAMNLECB_02327, FAMNLECB_02701, FAMNLECB_01646, FAMNLECB_00239, FAMNLECB_02894, FAMNLECB_03162, FAMNLECB_04451, FAMNLECB_01437, FAMNLECB_01673, FAMNLECB_02983, FAMNLECB_03599, FAMNLECB_00736, FAMNLECB_04281, FAMNLECB_03283, FAMNLECB_00382, FAMNLECB_00379, FAMNLECB_04069, FAMNLECB_00024, FAMNLECB_04077, FAMNLECB_03166, FAMNLECB_00318, FAMNLECB_03091, FAMNLECB_00319, FAMNLECB_00243, FAMNLECB_00719, FAMNLECB_04370, FAMNLECB_01000, FAMNLECB_04080, FAMNLECB_02313, FAMNLECB_02314, FAMNLECB_01217, FAMNLECB_03848, FAMNLECB_00449, FAMNLECB_04413, FAMNLECB_01041, FAMNLECB_04396, FAMNLECB_03444, FAMNLECB_03146, FAMNLECB_02003, FAMNLECB_01253, FAMNLECB_00726, FAMNLECB_01440, FAMNLECB_02225, FAMNLECB_04254, FAMNLECB_03849, FAMNLECB_02524, FAMNLECB_00825, FAMNLECB_03519, FAMNLECB_03447, FAMNLECB_03654, FAMNLECB_01563, FAMNLECB_03308, FAMNLECB_00033, FAMNLECB_00655, FAMNLECB_03016, FAMNLECB_02641, FAMNLECB_04374, FAMNLECB_03292, FAMNLECB_01141, FAMNLECB_01824, FAMNLECB_02234, FAMNLECB_01219, FAMNLECB_02977, FAMNLECB_00343, FAMNLECB_01907, FAMNLECB_03430, FAMNLECB_02978, FAMNLECB_01414, FAMNLECB_01413, FAMNLECB_01323, FAMNLECB_01764, FAMNLECB_00136, FAMNLECB_00137, FAMNLECB_01986, FAMNLECB_03563, FAMNLECB_01245, FAMNLECB_01252, FAMNLECB_01255, FAMNLECB_02935, FAMNLECB_01246, FAMNLECB_01247, FAMNLECB_01248, FAMNLECB_01249, FAMNLECB_01250, FAMNLECB_01256, FAMNLECB_02408, FAMNLECB_01254, FAMNLECB_03949, FAMNLECB_01004, FAMNLECB_04387, FAMNLECB_00369, FAMNLECB_03852, FAMNLECB_03088, FAMNLECB_01985, FAMNLECB_02617, FAMNLECB_02891, FAMNLECB_01768, FAMNLECB_02890, FAMNLECB_03117, FAMNLECB_01846, FAMNLECB_01565, FAMNLECB_01844, FAMNLECB_03306, FAMNLECB_04375, FAMNLECB_04373, FAMNLECB_02383, FAMNLECB_01675, FAMNLECB_01380, FAMNLECB_00751, FAMNLECB_04253, FAMNLECB_04068, FAMNLECB_04075, FAMNLECB_01630, FAMNLECB_03851, FAMNLECB_02616, FAMNLECB_03528, FAMNLECB_02496, FAMNLECB_04081, FAMNLECB_00625, FAMNLECB_00316, FAMNLECB_02404, FAMNLECB_02878, FAMNLECB_03101, FAMNLECB_00317, FAMNLECB_01564, FAMNLECB_03307, FAMNLECB_03323, FAMNLECB_03324, FAMNLECB_03309